De Novo Triacylglycerol Biosynthesis TG(22:0/24:1(15Z)/20:5(5Z,8Z,11Z,14Z,17Z)) (PW135855)

Organism: Mus musculus
Category: Metabolic
Propagated by homology from PW020680

Description:
A triglyceride (TG, triacylglycerol, TAG, or triacylglyceride) is an ester derived from glycerol and three fatty acids. Triglycerides are the main constituents of body fat in humans and other animals, as well as vegetable fat. They are also present in the blood to enable the bidirectional transference of adipose fat and blood glucose from the liver, and are a major component of human skin oils. (Wikipedia) De novo biosynthesis of triglycerides is also known as the phosphatidic acid pathway, and it is mainly associated with the liver and adipose tissue. All membrane-localized enzymes are coloured dark green in the image. First, dihydroxyacetone phosphate (or glycerone phosphate) from glycolysis is used by the cytosolic enzyme glycerol-3-phosphate dehydrogenase [NAD(+)] to synthesize sn-glycerol 3-phosphate. Second, the mitochondrial outer membrane enzyme glycerol-3-phosphate acyltransferase esterifies an acyl-group to the sn-1 position of sn-glycerol 3-phosphate to form 1-acyl-sn-glycerol 3-phosphate (lysophosphatidic acid or LPA). The next three steps are localized to the endoplasmic reticulum membrane. The enzyme 1-acyl-sn-glycerol-3-phosphate acyltransferase converts LPA into phosphatidic acid (1,2-diacyl-sn-glycerol 3-phosphate) by esterifying an acyl-group to the sn-2 position of the glycerol backbone. Next, magnesium-dependent phosphatidate phosphatase catalyzes the conversion of phosphatidic acid into diacylglycerol. Last, the enzyme diacylglycerol O-acyltransferase synthesizes triacylglycerol from diacylglycerol and a fatty acyl-CoA.

Proteins:
Glycerol-3-phosphate dehydrogenase [NAD(+)], cytoplasmic (Gpd1, P13707)

Metabolites:
Coenzyme A; DG(22:0/24:1(15Z)/0:0); Dihydroxyacetone phosphate; Docosanoyl-CoA; Eicosapentaenoyl-CoA; Glycerol 3-phosphate; Hydrogen Ion; LysoPA(22:0/0:0); NAD; NADH; Nervonoyl-CoA; PA(22:0/24:1(15Z)); Phosphate; TG(22:0/24:1(15Z)/20:5(5Z,8Z,11Z,14Z,17Z)); Water

Reactions among these elements:
1. Dihydroxyacetone phosphate + NADH => Glycerol 3-phosphate + NAD; catalyst: Glycerol-3-phosphate dehydrogenase [NAD(+)], cytoplasmic (Gpd1)
2. Docosanoyl-CoA + Glycerol 3-phosphate => Coenzyme A + LysoPA(22:0/0:0); catalyst: Glycerol-3-phosphate acyltransferase (Gpam)
3. LysoPA(22:0/0:0) + Nervonoyl-CoA => Coenzyme A + PA(22:0/24:1(15Z)); catalyst: 1-Acyl-sn-glycerol-3-phosphate acyltransferase (Agpat2)
4. PA(22:0/24:1(15Z)) + Water => DG(22:0/24:1(15Z)/0:0) + Phosphate; catalyst: Phosphatidate phosphatase (Lpin1)
5. DG(22:0/24:1(15Z)/0:0) + Eicosapentaenoyl-CoA => TG(22:0/24:1(15Z)/20:5(5Z,8Z,11Z,14Z,17Z)) + Coenzyme A; catalyst: Diacylglycerol O-acyltransferase